Cardiolipin Biosynthesis CL(14:0/15:0/i-16:0/20:0) (SMP0199569)

Organism: Homo sapiens
Category: Metabolite Pathway / Metabolic

Description:
Cardiolipin (CL) is an important component of the inner mitochondrial membrane where it constitutes about 20% of the total lipid composition. It is essential for the optimal function of numerous enzymes that are involved in mitochondrial energy metabolism (Wikipedia). Cardiolipin biosynthesis occurs mainly in the mitochondria, but there also exists an alternative synthesis route for CDP-diacylglycerol that takes place in the endoplasmic reticulum. This second route may supplement this pathway. All membrane-localized enzymes are coloured dark green in the image. First, dihydroxyacetone phosphate (or glycerone phosphate) from glycolysis is used by the cytosolic enzyme glycerol-3-phosphate dehydrogenase [NAD(+)] to synthesize sn-glycerol 3-phosphate. Second, the mitochondrial outer membrane enzyme glycerol-3-phosphate acyltransferase esterifies an acyl-group to the sn-1 position of sn-glycerol 3-phosphate to form 1-acyl-sn-glycerol 3-phosphate (lysophosphatidic acid or LPA). Third, the enzyme 1-acyl-sn-glycerol-3-phosphate acyltransferase converts LPA into phosphatidic acid (PA or 1,2-diacyl-sn-glycerol 3-phosphate) by esterifying an acyl-group to the sn-2 position of the glycerol backbone. PA is then transferred to the inner mitochondrial membrane to continue cardiolipin synthesis. Fourth, magnesium-dependent phosphatidate cytidylyltransferase catalyzes the conversion of PA into CDP-diacylglycerol. Fifth, CDP-diacylglycerol--glycerol-3-phosphate 3-phosphatidyltransferase synthesizes phosphatidylglycerophosphate (PGP). Sixth, phosphatidylglycerophosphatase and protein-tyrosine phosphatase dephosphorylates PGP to form phosphatidylglycerol (PG). Last, cardiolipin synthase catalyzes the synthesis of cardiolipin by transferring a phosphatidyl group from a second CDP-diacylglycerol to PG. It requires a divalent metal cation cofactor.

References:
PMID 16678169, PMID 21173190, PMID 22409430, PMID 18238778, PMID 24549054, PMID 7772607, PMID 14702039, PMID 17974005